SRR9274807.asm1 (Gibbons-Lab/2021_microbiome_course_data): Lysine metabolism
Organism: an organism or community that the file does not name
5 reactions and 4 genes.
The model file names no subsystems; reactions are grouped by the subsystem or pathway that their identifiers have in BiGG, VMH, KEGG or MetaCyc, so a group may be only a fragment of its pathway.

1. L-aminoadipate-semialdehyde dehydrogenase (NADH), EC 1.2.1.31
   L 2 Aminoadipate 6 semialdehyde + H2O + Nicotinamide adenine dinucleotide → L 2 Aminoadipate + 2 H+ + Nicotinamide adenine dinucleotide - reduced  (cytosol)
   Rhea 12308, 12309; KEGG R03102; MetaNetX MNXR95158

2. 2 aminoadipate transaminase, EC 2.6.1.39
   2 Oxoadipate + L-Glutamate ⇌ L 2 Aminoadipate + 2-Oxoglutarate  (cytosol)
   Genes: k141_20_20 or k141_7_48 or k141_8_150
   Rhea 12601, 12602; KEGG R01939; MetaNetX MNXR95160

3. 5-aminopentanoate:2-oxoglutarate aminotransferase, EC 2.6.1.48
   5-Aminopentanoate + 2-Oxoglutarate ⇌ L-Glutamate + 5-Oxopentanoate  (cytosol)
   Rhea 10212, 10213; KEGG R02274; MetaNetX MNXR95904

4. Glutarate-semialdehyde:NAD+ oxidoreductase, EC 1.2.1.20
   H2O + Nicotinamide adenine dinucleotide + 5-Oxopentanoate ⇌ Glutarate + 2 H+ + Nicotinamide adenine dinucleotide - reduced  (cytosol)
   Rhea 12064, 12065; KEGG R02401; MetaNetX MNXR102248

5. Glutaryl-CoA synthetase, EC 6.2.1.6
   ATP + Coenzyme A + Glutarate → ADP + Glutaryl-CoA mitochondria + Phosphate  (cytosol)
   Genes: k141_7_28
   Rhea 14169, 14170; KEGG R02402; MetaNetX MNXR100212

Genes: k141_20_20, k141_7_48, k141_8_150, k141_7_28